Vitamin B2 metabolism in Peptoniphilus nov ERR2221395
Subsystem of AGORA2 Peptoniphilus nov ERR2221395, a genome-scale metabolic model of Peptoniphilus nov ERR2221395, version 2.01. It holds 10 reactions and 8 genes.
Reactions are grouped by the subsystem they have in other AGORA2 strains.

1. 3,4-Dihydroxy-2-butanone-4-phosphate synthase (DB4PS), EC 4.1.99.12
   D-ribulose 5-phosphate(2-) => 3,4-dihydroxy-2-butanone 4-phosphate + Formate + H+  (cytoplasm)
   Genes: ERR2221395.contigs.RAST.CDS.1858 and ERR2221395.contigs.RAST.CDS.1858
   MetaNetX MNXR26412

2. riboflavin synthase (RBFSa), EC 2.5.1.9
   4-(1-D-Ribitylamino)-5-aminouracil + 3,4-dihydroxy-2-butanone 4-phosphate => 6,7-Dimethyl-8-(1-D-ribityl)lumazine + 2 H2O + phosphate  (cytoplasm)
   Genes: ERR2221395.contigs.RAST.CDS.1859
   MetaNetX MNXR82301

3. riboflavin synthase (RBFSb), EC 2.5.1.9
   2 6,7-Dimethyl-8-(1-D-ribityl)lumazine => 4-(1-D-Ribitylamino)-5-aminouracil + Riboflavin  (cytoplasm)
   Genes: ERR2221395.contigs.RAST.CDS.1857
   MetaNetX MNXR84099

4. Riboflavin Kinase (RBFK), EC 2.7.1.26
   ATP + Riboflavin => ADP + FMN + H+  (cytoplasm)
   Genes: ERR2221395.contigs.RAST.CDS.592 and ERR2221395.contigs.RAST.CDS.592
   KEGG R00549; MetaNetX MNXR103429

5. FMN Adenylyltransferase (FMNAT), EC 2.7.7.2
   ATP + FMN + H+ => FAD + Diphosphate  (cytoplasm)
   Genes: ERR2221395.contigs.RAST.CDS.592 and ERR2221395.contigs.RAST.CDS.592
   Rhea 17240; KEGG R00161; MetaNetX MNXR95501

6. GTP cyclohydrolase II (GTPCII), EC 3.5.4.25
   GTP + 3 H2O => 2,5-Diamino-6-hydroxy-4-(5-phosphoribosylamino)-pyrimidine + Formate + 2 H+ + Diphosphate  (cytoplasm)
   Genes: ERR2221395.contigs.RAST.CDS.1858
   MetaNetX MNXR2835

7. diaminohydroxyphosphoribosylaminopyrimidine deaminase (DHPPDA), EC 3.5.4.26
   2,5-Diamino-6-hydroxy-4-(5-phosphoribosylamino)-pyrimidine + H2O + H+ => 5-Amino-6-(5-phosphoribosylamino)uracil + Ammonium  (cytoplasm)
   Genes: ERR2221395.contigs.RAST.CDS.1856 and ERR2221395.contigs.RAST.CDS.1856
   MetaNetX MNXR82287

8. 5-amino-6-(5-phosphoribosylamino)uracil reductase (APRAUR), EC 1.1.1.193
   5-Amino-6-(5-phosphoribosylamino)uracil + H+ + NADPH => 5-Amino-6-(5-phosphoribitylamino)uracil + NADP+  (cytoplasm)
   Genes: ERR2221395.contigs.RAST.CDS.1856
   MetaNetX MNXR745

9. GTP diphosphokinase (GTPDPK), EC 2.7.6.5
   ATP + GTP => AMP + Guanosine 3-diphosphate 5-triphosphate + H+  (cytoplasm)
   Genes: ERR2221395.contigs.RAST.CDS.1554 or ERR2221395.contigs.RAST.CDS.878
   MetaNetX MNXR69192

10. 5-Nucleotidase (dTMP) (NTD5_a), EC 3.1.3.35, 3.1.3.5, 3.1.3.89
   H2O + NMN => phosphate + N-Ribosylnicotinamide  (cytoplasm)
   Genes: ERR2221395.contigs.RAST.CDS.1915
   MetaNetX MNXR15016

Genes: ERR2221395.contigs.RAST.CDS.1856, ERR2221395.contigs.RAST.CDS.1858, ERR2221395.contigs.RAST.CDS.592, ERR2221395.contigs.RAST.CDS.1554, ERR2221395.contigs.RAST.CDS.878, ERR2221395.contigs.RAST.CDS.1915, ERR2221395.contigs.RAST.CDS.1859, ERR2221395.contigs.RAST.CDS.1857